AGORA2 Streptococcus mutans TCI 228: Thiamine metabolism
Organism: Streptococcus mutans TCI 228
5 reactions and 9 genes.

- H2O + thiamine(1+) triphosphate(4-) -> H+ + phosphate + Thiamine diphosphate in the cytosol. Thiamine-Triphosphatase (EC 3.6.1.28), encoded by WP_002265591.1.
- ATP + L-cysteine + 1-deoxy-D-xylulose 5-phosphate + L-tyrosine -> 4-Hydroxy-benzyl alcohol + 4-Methyl-5-(2-phosphoethyl)-thiazole + L-alanine + AMP + CO2 + H2O + H+ + Diphosphate in the cytosol. thiazole phosphate synthesis, encoded by unknown gene and (WP_019318688.1 or I6L88_RS04155 or KAG_RS0104600) and unknown genes.
- ATP + Thiamin -> AMP + H+ + Thiamine diphosphate in the cytosol. Thiamin Pyrophosphokinase (Ec 2.7.6.2), encoded by KAG_RS0101490.
- H2O + Thiamin -> 4-Amino-5-hydroxymethyl-2-methylpyrimidine + 4-Methyl-5-(2-hydroxyethyl)-thiazole + H+ in the cytosol. thiaminase (EC 3.5.99.2), encoded by KAG_RS0102780 or nagB.
- ATP + Thiamin monophosphate -> ADP + Thiamine diphosphate in the cytosol. thiamine-phosphate kinase (EC 2.7.4.16), encoded by WP_002273171.1 or KAG_RS0104095.

Genes: WP_002265591.1, WP_019318688.1, I6L88_RS04155, KAG_RS0104600, KAG_RS0101490, KAG_RS0102780, nagB, WP_002273171.1, KAG_RS0104095